# Glyoxylate and dicarboxylate metabolism - Staphylococcus aureus subsp. aureus ST228/10497 (MRSA)
KEGG pathway sauj00630
Organism: Staphylococcus aureus subsp. aureus ST228/10497 (MRSA) (Prokaryotes > Bacteria > Bacilli > Staphylococcus)
Derived from the reference map by orthology, which does not show that the pathway is active here.
Class: Metabolism > Carbohydrate metabolism

Reactions:
  Acetyl-CoA => Acetoacetyl-CoA. 2 Acetyl-CoA <=> CoA + Acetoacetyl-CoA (R00238, EC 2.3.1.9). Catalysed by acetyl-CoA C-acetyltransferase: SAI2T2_1002720, SAI2T2_1004470.
  2-Phosphoglycolate => Glycolate. 2-Phosphoglycolate + H2O <=> Glycolate + Orthophosphate (R01334, EC 3.1.3.18). Catalysed by phosphoglycolate phosphatase: SAI2T2_1004260, SAI2T2_1004440.
  Hydrogen peroxide => Oxygen. 2 Hydrogen peroxide <=> Oxygen + 2 H2O (R00009, EC 1.11.1.6). Catalysed by catalase: katA (SAI2T2_1009610).
  Glycine => L-Serine. 5,10-Methylenetetrahydrofolate + Glycine + H2O <=> Tetrahydrofolate + L-Serine (R00945, EC 2.1.2.1). Catalysed by glycine hydroxymethyltransferase: glyA (SAI2T2_1015570).
  Hydroxypyruvate => D-Glycerate. D-Glycerate + NAD+ <=> Hydroxypyruvate + NADH + H+ (R01388, EC 1.1.1.26). Catalysed by glyoxylate reductase: SAI2T2_1006550.
  Glycine => Ammonia. Glycine + Tetrahydrofolate + NAD+ <=> 5,10-Methylenetetrahydrofolate + Ammonia + CO2 + NADH + H+ (R01221, EC 1.4.1.27). Catalysed by glycine cleavage system P protein (glycine dehydrogenase) subunit 1: gcvPA (SAI2T2_1011170); glycine cleavage system P protein (glycine dehydrogenase) subunit 2: gcvPB (SAI2T2_1011160); dihydrolipoyl dehydrogenase: pdhD (SAI2T2_1007810), SAI2T2_1011060; glycine cleavage system T protein (aminomethyltransferase): gcvT (SAI2T2_1011180).
  Acetyl-CoA + Oxaloacetate <=> Citrate. Citrate + CoA <=> Acetyl-CoA + H2O + Oxaloacetate (R00351, EC 2.3.3.5). Catalysed by 2-methylcitrate synthase: citZ (SAI2T2_1012370).
  Citrate <=> cis-Aconitate. Citrate <=> cis-Aconitate + H2O (R01325, EC 4.2.1.3). Catalysed by aconitate hydratase A / 2-methylisocitrate dehydratase: citB (SAI2T2_1009710).
  cis-Aconitate <=> Isocitrate. Isocitrate <=> cis-Aconitate + H2O (R01900, EC 4.2.1.3). Catalysed by aconitate hydratase A / 2-methylisocitrate dehydratase: citB.
  Formate <=> CO2. Formate + NAD+ <=> H+ + CO2 + NADH (R00519, EC 1.17.1.9). Catalysed by formate dehydrogenase: fdh (SAI2T2_1001270); formate dehydrogenase major subunit: SAI2T2_1017050.
  Glycolate <=> Glyoxylate. Glycolate + NAD+ <=> Glyoxylate + NADH + H+ (R00717, EC 1.1.1.26). Catalysed by glyoxylate reductase: SAI2T2_1006550.
  L-Glutamate => L-Glutamine. ATP + L-Glutamate + Ammonia <=> ADP + Orthophosphate + L-Glutamine (R00253, EC 6.3.1.2). Catalysed by glutamine synthetase: glnA (SAI2T2_1009450).
  D-Glycerate => 2-Phospho-D-glycerate. D-Glycerate + ATP <=> 2-Phospho-D-glycerate + ADP (R08572, EC 2.7.1.165). Catalysed by glycerate 2-kinase: SAI2T2_1005780, glxK (SAI2T2_1018060).
  Acetate => Acetyl-CoA. ATP + Acetate + CoA <=> AMP + Diphosphate + Acetyl-CoA (R00235, EC 6.2.1.1). Catalysed by acetyl-CoA synthetase: acs (SAI2T2_1012720), SAI2T2_1019490.

Modules complete in this genome:
  Glycine cleavage system (M00621)
